Organism: Homo sapiens
Category: Metabolite Pathway / Metabolic

## Reactions and transport
1. NADH + Dihydroxyacetone phosphate + Hydrogen Ion => NAD + Glycerol 3-phosphate; enzyme: Glycerol-3-phosphate dehydrogenase [NAD(+)], cytoplasmic (GPD1)
2. Myristoleoyl-CoA + Glycerol 3-phosphate => Coenzyme A + LPA(14:1(9Z)/0:0); enzyme: Glycerol-3-phosphate acyltransferase 1, mitochondrial (GPAM)
3. LPA(14:1(9Z)/0:0) + Erucoyl-CoA => Coenzyme A + PA(14:1(9Z)/22:1(13Z)); enzyme: 1-acyl-sn-glycerol-3-phosphate acyltransferase alpha (AGPAT1)
4. Water + PA(14:1(9Z)/22:1(13Z)) => DG(14:1(9Z)/22:1(13Z)/0:0) + Phosphate; enzyme: Phosphatidate phosphatase LPIN1 (LPIN1)
5. alpha-Linolenoyl-CoA + DG(14:1(9Z)/22:1(13Z)/0:0) => Coenzyme A + TG(14:1(9Z)/22:1(13Z)/18:3(9Z,12Z,15Z)); enzyme: Diacylglycerol O-acyltransferase 1 (DGAT1)

## Linked pathways
Glycolysis via Dihydroxyacetone phosphate

## Proteins
Glycerol-3-phosphate acyltransferase 1, mitochondrial (GPAM, Q9HCL2); Glycerol-3-phosphate dehydrogenase [NAD(+)], cytoplasmic (GPD1, P21695); 1-acyl-sn-glycerol-3-phosphate acyltransferase alpha (AGPAT1, Q99943); Diacylglycerol O-acyltransferase 1 (DGAT1, O75907); Phosphatidate phosphatase LPIN1 (LPIN1, Q14693)

## Metabolites
Coenzyme A; DG(14:1(9Z)/22:1(13Z)/0:0); Dihydroxyacetone phosphate; Erucoyl-CoA; Glycerol 3-phosphate; Hydrogen Ion; LPA(14:1(9Z)/0:0); Myristoleoyl-CoA; NAD; NADH; PA(14:1(9Z)/22:1(13Z)); Phosphate; TG(14:1(9Z)/22:1(13Z)/18:3(9Z,12Z,15Z)); Water; alpha-Linolenoyl-CoA

## Description
A triglyceride (TG, triacylglycerol, TAG, or triacylglyceride) is an ester derived from glycerol and three fatty acids. Triglycerides are the main constituents of body fat in humans and other animals, as well as vegetable fat. They are also present in the blood to enable the bidirectional transference of adipose fat and blood glucose from the liver, and are a major component of human skin oils. (Wikipedia) De novo biosynthesis of triglycerides is also known as the phosphatidic acid pathway, and it is mainly associated with the liver and adipose tissue. All membrane-localized enzymes are coloured dark green in the image. First, dihydroxyacetone phosphate (or glycerone phosphate) from glycolysis is used by the cytosolic enzyme glycerol-3-phosphate dehydrogenase [NAD(+)] to synthesize sn-glycerol 3-phosphate. Second, the mitochondrial outer membrane enzyme glycerol-3-phosphate acyltransferase esterifies an acyl-group to the sn-1 position of sn-glycerol 3-phosphate to form 1-acyl-sn-glycerol 3-phosphate (lysophosphatidic acid or LPA). The next three steps are localized to the endoplasmic reticulum membrane. The enzyme 1-acyl-sn-glycerol-3-phosphate acyltransferase converts LPA into phosphatidic acid (1,2-diacyl-sn-glycerol 3-phosphate) by esterifying an acyl-group to the sn-2 position of the glycerol backbone. Next, magnesium-dependent phosphatidate phosphatase catalyzes the conversion of phosphatidic acid into diacylglycerol. Last, the enzyme diacylglycerol O-acyltransferase synthesizes triacylglycerol from diacylglycerol and a fatty acyl-CoA.

## References
PMID 18238778, PMID 21873652, PMID 16214399, PMID 8944226, PMID 24549054, PMID 7772607, PMID 14702039, PMID 17974005

Pathway: De Novo Triacylglycerol Biosynthesis TG(14:1(9Z)/22:1(13Z)/18:3(9Z,12Z,15Z)) (SMP0020913, PW021788)